# De Novo Triacylglycerol Biosynthesis TG(21:0/i-13:0/i-22:0) (SMP0105996, PW107037)

Organism: Rattus norvegicus
Category: Metabolic

## Summary
A triglyceride (TG, triacylglycerol, TAG, or triacylglyceride) is an ester derived from glycerol and three fatty acids. Triglycerides are the main constituents of body fat in humans and other animals, as well as vegetable fat. They are also present in the blood to enable the bidirectional transference of adipose fat and blood glucose from the liver, and are a major component of human skin oils (Wikipedia). De novo biosynthesis of triglycerides is also known as the phosphatidic acid pathway, and it is mainly associated with the liver and adipose tissue. All membrane-localized enzymes are coloured dark green in the image. First, dihydroxyacetone phosphate (or glycerone phosphate) from glycolysis is used by the cytosolic enzyme glycerol-3-phosphate dehydrogenase [NAD(+)] to synthesize sn-glycerol 3-phosphate. Second, the mitochondrial outer membrane enzyme glycerol-3-phosphate acyltransferase esterifies an acyl-group to the sn-1 position of sn-glycerol 3-phosphate to form 1-acyl-sn-glycerol 3-phosphate (lysophosphatidic acid or LPA). The next three steps are localized to the endoplasmic reticulum membrane. The enzyme 1-acyl-sn-glycerol-3-phosphate acyltransferase converts LPA into phosphatidic acid (1,2-diacyl-sn-glycerol 3-phosphate) by esterifying an acyl-group to the sn-2 position of the glycerol backbone. Next, magnesium-dependent phosphatidate phosphatase catalyzes the conversion of phosphatidic acid into diacylglycerol. Last, the enzyme diacylglycerol O-acyltransferase synthesizes triacylglycerol from diacylglycerol and a fatty acyl-CoA.

## Proteins
Glycerol-3-phosphate dehydrogenase [NAD(+)] (Gpd1l, D3ZAP9); Glycerol-3-phosphate acyltransferase 2, mitochondrial (Gpat2, D3ZI76); 1-acylglycerol-3-phosphate O-acyltransferase 1; Lipin 2; Diacylglycerol O-acyltransferase 1 (Dgat1, Q9ERM3)

## Metabolites
Coenzyme A; DG(21:0/i-13:0/0:0); Dihydroxyacetone phosphate; Glycerol 3-phosphate; Heneicosanoyl-CoA; Hydrogen Ion; Isodocosanoyl-CoA; Isotridecanoyl-CoA; LPA(21:0/0:0); NAD; NADH; PA(21:0/i-13:0); Phosphate; TG(21:0/i-13:0/i-22:0); Water

## Reactions
1. NADH + Dihydroxyacetone phosphate + Hydrogen Ion => NAD + Glycerol 3-phosphate; enzyme: Glycerol-3-phosphate dehydrogenase [NAD(+)], cytoplasmic (Gpd1l)
2. Heneicosanoyl-CoA + Glycerol 3-phosphate => Coenzyme A + LPA(21:0/0:0); enzyme: Glycerol-3-phosphate acyltransferase 2, mitochondrial (Gpat2)
3. Transport: LPA(21:0/0:0) [Mitochondrial Outer Membrane] => LPA(21:0/0:0) [Endoplasmic Reticulum Membrane]
4. LPA(21:0/0:0) + Isotridecanoyl-CoA => Coenzyme A + PA(21:0/i-13:0); enzyme: 1-acylglycerol-3-phosphate O-acyltransferase 1
5. PA(21:0/i-13:0) + Water => Phosphate + DG(21:0/i-13:0/0:0); enzyme: Lipin 2
6. Isodocosanoyl-CoA + DG(21:0/i-13:0/0:0) => TG(21:0/i-13:0/i-22:0) + Coenzyme A; enzyme: Diacylglycerol O-acyltransferase (Dgat1)

## Linked pathways
Glycolysis via Dihydroxyacetone phosphate